Polycyclic aromatic hydrocarbon degradation in Vibrio parahaemolyticus serotype O3:K6 (strain RIMD 2210633)
Subsystem of Path2Models BMID000000141170, a genome-scale metabolic model of Vibrio parahaemolyticus serotype O3:K6 (strain RIMD 2210633). It holds 1 reaction and 2 genes.
The model assigns no subsystems; reactions are grouped by the KEGG pathway of their KEGG reaction, so a group may be only a fragment of its pathway. Arrows are two-way because the pipeline did not curate directions.

reaction | equation | compartment | EC | gene rule | PMID
MNXR4119_i: Protocatechuate:oxygen 3,4-oxidoreductase (decyclizing) | 2 H(+) + 3-carboxy-cis,cis-muconate(3-) <-> 3,4-dihydroxybenzoate + dioxygen | intracellular | 1.13.11.3 | VP_RS18275 [VPA0640] or MetaCyc_GHK4_3873_MONOMER | -

Genes: VP_RS18275, MetaCyc_GHK4_3873_MONOMER